One subsystem of output_orthofinder_from_CFT073 (PaulineGHG/aucomana), a genome-scale metabolic model of an organism or community that the file does not name: 13 reactions and 10 genes.

1. Ribonucleoside-diphosphate reductase 1
   CDP + a reduced thioredoxin => dCDP + an oxidized thioredoxin + H2O  (cytosol)
   Genes: (LF82_1515) or (LF82_1511) or (LF82_1514) or (LF82_1512)

2. Nucleoside diphosphate kinase
   dCDP + ATP => dCTP + ADP  (cytosol)
   Genes: LF82_1474

3. Deoxycytidine triphosphate deaminase
   H+ + dCTP + H2O => ammonium + dUTP  (cytosol)
   Genes: LF82_0443

4. Deoxyuridine 5'-triphosphate nucleotidohydrolase
   dUTP + H2O => H+ + dUMP + diphosphate  (cytosol)
   Genes: LF82_0534

5. Thymidylate synthase
   a 5,10-methylenetetrahydrofolate + dUMP => dTMP + a 7,8-dihydrofolate  (cytosol)
   Genes: LF82_2267

6. Thymidylate kinase
   ATP + dTMP => ADP + dTDP  (cytosol)
   Genes: LF82_2273

7. Nucleoside diphosphate kinase
   dTDP + ATP => dTTP + ADP  (cytosol)
   Genes: LF82_1474

8. Ribonucleoside-diphosphate reductase 1
   CDP + a reduced NrdH glutaredoxin-like protein => dCDP + an oxidized NrdH glutaredoxin-like protein + H2O  (cytosol)
   Genes: (LF82_1515) or (LF82_1511) or (LF82_1514) or (LF82_1512)

9. Ribonucleoside-diphosphate reductase 1
   UDP + a reduced NrdH glutaredoxin-like protein => dUDP + an oxidized NrdH glutaredoxin-like protein + H2O  (cytosol)
   Genes: (LF82_1515) or (LF82_1511) or (LF82_1514) or (LF82_1512)

10. Nucleoside diphosphate kinase
   dUDP + ATP => dUTP + ADP  (cytosol)
   Genes: LF82_1474

11. Anaerobic ribonucleoside-triphosphate reductase
   formate + CTP + H+ => dCTP + CO2 + H2O  (cytosol)
   Genes: LF82_1513

12. Anaerobic ribonucleoside-triphosphate reductase
   formate + UTP + H+ => dUTP + CO2 + H2O  (cytosol)
   Genes: LF82_1513

13. Ribonucleoside-diphosphate reductase 1
   UDP + a reduced thioredoxin => dUDP + an oxidized thioredoxin + H2O  (cytosol)
   Genes: (LF82_1515) or (LF82_1511) or (LF82_1514) or (LF82_1512)

Genes: LF82_1515, LF82_1511, LF82_1514, LF82_1512, LF82_1474, LF82_0443, LF82_2273, LF82_0534, LF82_1513, LF82_2267

Subsystem: superpathway of pyrimidine deoxyribonucleotides de novo biosynthesis (E. coli)